Glycine and Serine Metabolism in GEM for L.reuteri by templateiML1515
Subsystem of Lreu_from_iML1515 (Lactobacillus_reuteri_MM41A_GEM), a genome-scale metabolic model of GEM for L.reuteri by templateiML1515. It holds 6 reactions and 10 genes.
The model file names no subsystems; reactions are grouped by the subsystem or pathway that their identifiers have in BiGG, VMH, KEGG or MetaCyc, so a group may be only a fragment of its pathway.

1. Glycine hydroxymethyltransferase, reversible (GHMT2r), EC 2.1.2.1
   L-Serine + 5,6,7,8-Tetrahydrofolate <=> Glycine + H2O + 5,10-Methylenetetrahydrofolate  (cytosol)
   Genes: MBLCLPDI_00504

2. L-serine deaminase (SERD_L), EC 4.3.1.15, 4.3.1.17, 4.3.1.19
   L-Serine => Ammonium + Pyruvate  (cytosol)
   Genes: b3708_missing or MBLCLPDI_01200 or b4471_missing or b2797_missing or b3117_missing

3. L-threonine dehydrogenase (THRD), EC 1.1.1.103
   NAD+ + L-Threonine => L-2-Amino-3-oxobutanoate + H+ + NADH  (cytosol)
   Genes: MBLCLPDI_02022 or MBLCLPDI_00032

4. Glycerate kinase (GLYCK2), EC 2.7.1.165, 2.7.1.31
   ATP + (R)-Glycerate => D-Glycerate 2-phosphate + ADP + H+  (cytosol)
   Genes: MBLCLPDI_00704

5. L-serine dehydrogenase (LSERDHr), EC 1.1.1.276
   NADP+ + L-Serine <=> 2-Aminomalonate semialdehyde + H+ + NADPH  (cytosol)
   Genes: MBLCLPDI_00742

6. D-serine dehydrogenase (DSERDHr)
   NADP+ + D-Serine <=> 2-Aminomalonate semialdehyde + H+ + NADPH  (cytosol)
   Genes: MBLCLPDI_00742